Organism: Fusobacterium nucleatum subsp. vincentii 4_1_13
Category: Metabolic
Propagated by homology from PW000814

Description:
This pathway shows the biosynthesis of methionine, which is an energy-costly process. Lysine biosynthesis produces L-Aspartate-semialdehyde, which later on is catalyzed to L-homoserine by bifunctional aspartokinase (also named homoserine dehydrogenase) 1 and 2. Homoserine is then activated by O-succinylation to form O-succinyl-L-homoserine via homoserine O-succinyltransferase (metA). Combining with L-cysteine, O-succinyl-L-homoserine form L-cystathionine and succinic acid by cystathionine gamma-synthase (metB). Cleavage of L-cystathionine by cystathionine beta-lyase (metC) or Protein MalY(as ) generates two small molecules: homocysteine and 2-aminoprop-2-enoate. Methionine synthase(MetH) or 5-methyltetrahydropteroyltriglutamate--homocysteine methyltransferase(MetE) will catalyzehomocysteine to form the final product: methionine. In E.coli, MetH can only function with existence of cobalamin (Vitamin B12), which can be available in the guy; without cobalamin, MetE will not be repressed so that it will catalyze the methionine. Methionine can be transported out of cell (into periplasmic space) by leucine efflux transporter.

Pathway: Methionine Biosynthesis (PW404700)